Pathway: Lipoic acid metabolism - Undibacterium sp. YM2
KEGG pathway uny00785
Organism: Undibacterium sp. YM2 (Prokaryotes > Bacteria > Betaproteobacteria > Undibacterium)
Genes are placed on KEGG's reference pathway by orthology. The organism may not use every step.
Only part of this genome's gene assignments is listed here.
Class: Metabolism > Metabolism of cofactors and vitamins

[Pyruvate oxidation, pyruvate => acetyl-CoA (module M00307, complete in this genome)]
1. Pyruvate + Thiamin diphosphate => 2-(alpha-Hydroxyethyl)thiamine diphosphate. Pyruvate + Thiamin diphosphate <=> 2-(alpha-Hydroxyethyl)thiamine diphosphate + CO2 (R00014, EC 1.2.4.1). Catalysed by pyruvate dehydrogenase E1 component: aceE (UNDYM_1310).
2. 2-(alpha-Hydroxyethyl)thiamine diphosphate + Enzyme N6-(lipoyl)lysine <=> [Dihydrolipoyllysine-residue acetyltransferase] S-acetyldihydrolipoyllysine + Thiamin diphosphate (R03270, EC 1.2.4.1). Catalysed by pyruvate dehydrogenase E1 component: aceE.
3. [Dihydrolipoyllysine-residue acetyltransferase] S-acetyldihydrolipoyllysine => Acetyl-CoA + Enzyme N6-(dihydrolipoyl)lysine. Acetyl-CoA + Enzyme N6-(dihydrolipoyl)lysine <=> CoA + [Dihydrolipoyllysine-residue acetyltransferase] S-acetyldihydrolipoyllysine (R02569, EC 2.3.1.12). Catalysed by pyruvate dehydrogenase E2 component (dihydrolipoyllysine-residue acetyltransferase): UNDYM_1311.
- Alternative to steps 1-3: Pyruvate => Acetyl-CoA. Pyruvate + CoA + NAD+ <=> Acetyl-CoA + CO2 + NADH + H+ (R00209, EC 1.2.1.104). Catalysed by pyruvate dehydrogenase E1 component: aceE; dihydrolipoyl dehydrogenase: lpdA (UNDYM_1312), odhL (UNDYM_2791); pyruvate dehydrogenase E2 component (dihydrolipoyllysine-residue acetyltransferase): UNDYM_1311.
4. Enzyme N6-(dihydrolipoyl)lysine <=> Enzyme N6-(lipoyl)lysine. Enzyme N6-(dihydrolipoyl)lysine + NAD+ <=> Enzyme N6-(lipoyl)lysine + NADH + H+ (R07618, EC 1.8.1.4). Catalysed by dihydrolipoyl dehydrogenase: lpdA, odhL.

[Lipoic acid biosynthesis, plants and bacteria, octanoyl-ACP => dihydrolipoyl-E2/H (module M00881, complete in this genome)]
1. Octanoyl-[acp] => [Lipoyl-carrier protein E2]-N6-octanoyl-L-lysine. Octanoyl-[acp] + Lipoyl-carrier protein E2 <=> [Lipoyl-carrier protein E2]-N6-octanoyl-L-lysine + Acyl-carrier protein (R12427, EC 2.3.1.181). Catalysed by lipoyl(octanoyl) transferase: lipB (UNDYM_0398).
2. [Lipoyl-carrier protein E2]-N6-octanoyl-L-lysine => Enzyme N6-(dihydrolipoyl)lysine. [Lipoyl-carrier protein E2]-N6-octanoyl-L-lysine + [Fe-S] cluster scaffold protein carrying a [4Fe-4S]2+ cluster + 2 S-Adenosyl-L-methionine + 2 Reduced [2Fe-2S] ferredoxin + 8 H+ <=> Enzyme N6-(dihydrolipoyl)lysine + [Fe-S] cluster scaffold protein + 2 Hydrogen sulfide + 4 Fe2+ + 2 L-Methionine + 2 5'-Deoxyadenosine + 2 Oxidized [2Fe-2S] ferredoxin (R12423, EC 2.8.1.8). Catalysed by lipoyl synthase: lipA (UNDYM_0397).
3. From the substrate of step 1: Octanoyl-[acp] => [Glycine cleavage system H]-N6-octanoyl-L-lysine. Octanoyl-[acp] + Glycine cleavage system H <=> [Glycine cleavage system H]-N6-octanoyl-L-lysine + Acyl-carrier protein (R12428, EC 2.3.1.181). Catalysed by lipoyl(octanoyl) transferase: lipB.
4. [Glycine cleavage system H]-N6-octanoyl-L-lysine => Dihydrolipoylprotein. [Glycine cleavage system H]-N6-octanoyl-L-lysine + [Fe-S] cluster scaffold protein carrying a [4Fe-4S]2+ cluster + 2 S-Adenosyl-L-methionine + 2 Reduced [2Fe-2S] ferredoxin + 8 H+ <=> Dihydrolipoylprotein + [Fe-S] cluster scaffold protein + 2 Hydrogen sulfide + 4 Fe2+ + 2 L-Methionine + 2 5'-Deoxyadenosine + 2 Oxidized [2Fe-2S] ferredoxin (R12424, EC 2.8.1.8). Catalysed by lipoyl synthase: lipA.

[Glycine cleavage system (module M00621, complete in this genome)]
1. Glycine + Lipoylprotein <=> [Protein]-S8-aminomethyldihydrolipoyllysine + CO2 (R03425, EC 1.4.4.2). Catalysed by glycine cleavage system P protein (glycine dehydrogenase): gcvP (UNDYM_3279).
2. [Protein]-S8-aminomethyldihydrolipoyllysine + Tetrahydrofolate <=> Dihydrolipoylprotein + 5,10-Methylenetetrahydrofolate + Ammonia (R04125, EC 2.1.2.10). Catalysed by glycine cleavage system T protein (aminomethyltransferase): gcvT (UNDYM_3281).
3. Dihydrolipoylprotein <=> Lipoylprotein. Dihydrolipoylprotein + NAD+ <=> Lipoylprotein + NADH + H+ (R03815, EC 1.8.1.4). Catalysed by dihydrolipoyl dehydrogenase: lpdA, odhL.
4. From the substrate of step 2: Glycine + Tetrahydrofolate => Ammonia + 5,10-Methylenetetrahydrofolate. Glycine + Tetrahydrofolate + NAD+ <=> 5,10-Methylenetetrahydrofolate + Ammonia + CO2 + NADH + H+ (R01221, EC 1.4.1.27). Catalysed by glycine cleavage system P protein (glycine dehydrogenase): gcvP; dihydrolipoyl dehydrogenase: lpdA, odhL; glycine cleavage system T protein (aminomethyltransferase): gcvT; glycine cleavage system H protein: gcvH (UNDYM_3280).

[Further reactions]
- 2-Oxoglutarate + Thiamin diphosphate => 3-Carboxy-1-hydroxypropyl-ThPP. 2-Oxoglutarate + Thiamin diphosphate <=> 3-Carboxy-1-hydroxypropyl-ThPP + CO2 (R00621, EC 1.2.4.2). Catalysed by 2-oxoglutarate dehydrogenase E1 component: sucA (UNDYM_2794).
- 3-Carboxy-1-hydroxypropyl-ThPP + Enzyme N6-(lipoyl)lysine <=> [Dihydrolipoyllysine-residue succinyltransferase] S-succinyldihydrolipoyllysine + Thiamin diphosphate (R03316, EC 1.2.4.2). Catalysed by 2-oxoglutarate dehydrogenase E1 component: sucA.
- [Dihydrolipoyllysine-residue succinyltransferase] S-glutaryldihydrolipoyllysine => Enzyme N6-(dihydrolipoyl)lysine + Glutaryl-CoA. Glutaryl-CoA + Enzyme N6-(dihydrolipoyl)lysine <=> CoA + [Dihydrolipoyllysine-residue succinyltransferase] S-glutaryldihydrolipoyllysine (R02571, EC 2.3.1.61). Catalysed by 2-oxoglutarate dehydrogenase E2 component (dihydrolipoamide succinyltransferase): sucB (UNDYM_2793).
- [Dihydrolipoyllysine-residue succinyltransferase] S-succinyldihydrolipoyllysine => Succinyl-CoA + Enzyme N6-(dihydrolipoyl)lysine. Succinyl-CoA + Enzyme N6-(dihydrolipoyl)lysine <=> CoA + [Dihydrolipoyllysine-residue succinyltransferase] S-succinyldihydrolipoyllysine (R02570, EC 2.3.1.61). Catalysed by 2-oxoglutarate dehydrogenase E2 component (dihydrolipoamide succinyltransferase): sucB.

[Modules complete in this genome]
- Glycine cleavage system (M00621)
- Pyruvate oxidation, pyruvate => acetyl-CoA (M00307)
- Lipoic acid biosynthesis, plants and bacteria, octanoyl-ACP => dihydrolipoyl-E2/H (M00881)
